A KEGG organism pathway
Organism: Streptomyces sp. S6 (Prokaryotes > Bacteria > Actinomycetota > Streptomyces)
Projected from a reference pathway through KEGG orthologs, so not all of it need apply to this organism.

Genes
* prcA (EQG64_04810): proteasome subunit alpha [K03432; EC 3.4.25.1]
* prcB (EQG64_04815): proteasome subunit beta [K03433; EC 3.4.25.1]

This pathway is Proteasome - Streptomyces sp. S6.
KEGG pathway stry03050
Class: Genetic Information Processing > Folding, sorting and degradation
